One subsystem of (lab-lplawcfs1)-(Lactobacillus_plantarum_WCFS1_includingChargeChemForm).seqplus (SystemsBioinformatics/metadraft), a genome-scale metabolic model of Lactiplantibacillus plantarum WCFS1: 48 reactions and 25 genes.
The model file names no subsystems; reactions are grouped by the subsystem or pathway that their identifiers have in BiGG, VMH, KEGG or MetaCyc, so a group may be only a fragment of its pathway.

1. 3 5 cyclic nucleotide phosphodiesterase, EC 3.1.4.17, 3.1.4.35
   H2O + 3 5 Cyclic GMP -> GMP + H  (cytosol)
   Genes: lp_3251

2. guanylate kinase GMPATP, EC 2.7.4.8
   GMP + ATP <-> ADP + GDP  (cytosol)
   Genes: lp_0866 or lp_1612

3. ribonucleoside diphosphate reductase GDP, EC 1.17.4.1
   Reduced thioredoxin + GDP -> H2O + Oxidized thioredoxin + dGDP  (cytosol)
   Genes: lp_0693 and lp_0692

4. nucleoside diphosphate kinase ATPdGDP, EC 2.7.4.6
   ATP + dGDP <-> ADP + dGTP  (cytosol)
   Genes: lp_0242

5. nucleoside diphosphate kinase ATPUDP, EC 2.7.4.6
   UDP + ATP <-> UTP + ADP  (cytosol)
   Genes: lp_0242

6. ribonucleoside triphosphate reductase UTP, EC 1.17.4.2
   UTP + Reduced thioredoxin -> H2O + Oxidized thioredoxin + dUTP  (cytosol)
   Genes: lp_2673 or lp_2932

7. nucleoside diphosphate kinase ATPdUDP, EC 2.7.4.6
   dUDP + ATP <-> ADP + dUTP  (cytosol)
   Genes: lp_0242

8. dUTP diphosphatase, EC 3.6.1.-, 3.6.1.23, 3.6.1.9
   H2O + dUTP -> dUMP + Diphosphate + H  (cytosol)
   Genes: lp_0604

9. thymidylate synthase, EC 2.1.1.45
   dUMP + 5 10 Methylenetetrahydrofolate -> dTMP + 7 8 Dihydrofolate  (cytosol)
   Genes: lp_1870

10. dTMP kinase, EC 2.7.4.12, 2.7.4.13, 2.7.4.9
   ATP + dTMP <-> ADP + dTDP  (cytosol)
   Genes: lp_0703

11. nucleoside diphosphate kinase ATPdTDP, EC 2.7.4.6
   dTDP + ATP <-> ADP + dTTP  (cytosol)
   Genes: lp_0242

12. nucleoside diphosphate kinase ATPGDP, EC 2.7.4.6
   ATP + GDP <-> ADP + GTP  (cytosol)
   Genes: lp_0242

13. ribonucleoside triphosphate reductase GTP, EC 1.17.4.2
   Reduced thioredoxin + GTP -> H2O + Oxidized thioredoxin + dGTP  (cytosol)
   Genes: lp_2673 or lp_2932

14. ribonucleoside triphosphate reductase ATP, EC 1.17.4.2
   Reduced thioredoxin + ATP -> H2O + Oxidized thioredoxin + dATP  (cytosol)
   Genes: lp_2673 or lp_2932

15. nucleoside diphosphate kinase ATPdADP, EC 2.7.4.6
   ATP + dADP <-> ADP + dATP  (cytosol)
   Genes: lp_0242

16. cytidine kinase ATP, EC 2.7.1.213, 2.7.1.48
   ATP + Cytidine -> ADP + H + CMP  (cytosol)
   Genes: lp_1562

17. cytidine kinase GTP, EC 2.7.1.213, 2.7.1.48
   GTP + Cytidine -> GDP + H + CMP  (cytosol)
   Genes: lp_1562

18. cytidylate kinase CMP, EC 2.7.4.14, 2.7.4.25
   ATP + CMP <-> ADP + CDP  (cytosol)
   Genes: lp_1883

19. ribonucleoside diphosphate reductase CDP, EC 1.17.4.1
   CDP + Reduced thioredoxin -> H2O + dCDP + Oxidized thioredoxin  (cytosol)
   Genes: lp_0693 and lp_0692

20. nucleoside diphosphate kinase ATPdCDP, EC 2.7.4.6
   dCDP + ATP <-> ADP + dCTP  (cytosol)
   Genes: lp_0242

21. cytidylate kinase dCMP, EC 2.7.4.13, 2.7.4.14, 2.7.4.25
   ATP + dCMP <-> ADP + dCDP  (cytosol)
   Genes: lp_1883

22. nucleoside diphosphate kinase ATPCDP, EC 2.7.4.6
   CDP + ATP <-> ADP + CTP  (cytosol)
   Genes: lp_0242

23. ribonucleoside triphosphate reductase CTP, EC 1.17.4.2
   CTP + Reduced thioredoxin -> H2O + dCTP + Oxidized thioredoxin  (cytosol)
   Genes: lp_2673 or lp_2932

24. purine nucleoside phosphatase deoxyuridine, EC 2.4.2.1, 2.4.2.2, 2.4.2.3
   Deoxyuridine + Phosphate <-> Uracil + 2 Deoxy D ribose 1 phosphate  (cytosol)
   Genes: lp_0125

25. purine nucleoside phosphorylase Deoxyadenosine, EC 2.4.2.1
   Phosphate + Deoxyadenosine <-> Adenine + 2 Deoxy D ribose 1 phosphate  (cytosol)
   Genes: lp_0125

26. purine nucleoside phosphorylase Deoxyguanosine, EC 2.4.2.1, 2.4.2.4
   Phosphate + Deoxyguanosine <-> Guanine + 2 Deoxy D ribose 1 phosphate  (cytosol)
   Genes: lp_0125

27. purine nucleoside phosphorylase Deoxyinosine, EC 2.4.2.1, 2.4.2.4
   Deoxyinosine + Phosphate <-> Hypoxanthine + 2 Deoxy D ribose 1 phosphate  (cytosol)
   Genes: lp_0125

28. purine nucleoside phosphorylase Inosine, EC 2.4.2.1, 2.4.2.15
   Phosphate + Inosine <-> Hypoxanthine + alpha D Ribose 1 phosphate  (cytosol)
   Genes: lp_0125

29. hypoxanthine phosphoribosyltransferase Hypoxanthine, EC 2.4.2.8
   5 Phospho alpha D ribose 1 diphosphate + Hypoxanthine -> Diphosphate + IMP  (cytosol)
   Genes: lp_0546

30. purine nucleoside phosphorylase Xanthosine, EC 2.4.2.-, 2.4.2.1
   Phosphate + Xanthosine <-> Xanthine + alpha D Ribose 1 phosphate  (cytosol)
   Genes: lp_0125

31. purine nucleoside phosphorylase Guanosine, EC 2.4.2.1, 2.4.2.15
   Phosphate + Guanosine <-> Guanine + alpha D Ribose 1 phosphate  (cytosol)
   Genes: lp_0125

32. guanine phosphoribosyltransferase, EC 2.4.2.22, 2.4.2.7, 2.4.2.8
   Guanine + 5 Phospho alpha D ribose 1 diphosphate -> Diphosphate + GMP  (cytosol)
   Genes: lp_0546

33. purine nucleoside phosphorylase Adenosine, EC 2.4.2.1
   Phosphate + Adenosine <-> alpha D Ribose 1 phosphate + Adenine  (cytosol)
   Genes: lp_0125

34. adenine deaminase, EC 3.5.4.2
   H2O + Adenine + H -> Ammonium + Hypoxanthine  (cytosol)
   Genes: lp_3334

35. adenine phosphoribosyltransferase, EC 2.4.2.7, 2.4.2.8
   5 Phospho alpha D ribose 1 diphosphate + Adenine -> Diphosphate + AMP  (cytosol)
   Genes: lp_2086

36. xanthine phosphoribosyltransferase, EC 2.4.2.22, 2.4.2.8
   5 Phospho alpha D ribose 1 diphosphate + Xanthine -> Diphosphate + Xanthosine 5 phosphate  (cytosol)
   Genes: lp_1139

37. uracil phosphoribosyltransferase, EC 2.4.2.9
   5 Phospho alpha D ribose 1 diphosphate + Uracil -> Diphosphate + UMP  (cytosol)
   Genes: lp_2374

38. deoxyuridine kinase ATPDeoxyuridine, EC 2.7.1.145, 2.7.1.21
   Deoxyuridine + ATP -> dUMP + H + ADP  (cytosol)
   Genes: lp_2379

39. ADPribose diphosphatase, EC 3.6.1.13
   H2O + ADPribose -> alpha D Ribose 5 phosphate + 2 H + AMP  (cytosol)
   Genes: lp_2762 or lp_1790 or lp_2183

40. thymidine kinase ATPthymidine, EC 2.7.1.145, 2.7.1.21
   Thymidine + ATP -> ADP + H + dTMP  (cytosol)
   Genes: lp_2379

41. ribonucleoside diphosphate reductase UDP, EC 1.17.4.1
   UDP + Reduced thioredoxin -> H2O + Oxidized thioredoxin + dUDP  (cytosol)
   Genes: lp_0693 and lp_0692

42. 3 5 cyclic nucleotide phosphodiesterase, EC 3.1.4.17, 3.1.4.53
   H2O + cAMP -> H + AMP  (cytosol)
   Genes: lp_3251

43. uridine kinase ATPUridine, EC 2.7.1.213, 2.7.1.48
   Uridine + ATP -> ADP + UMP + H  (cytosol)
   Genes: lp_1562

44. adenylate kinase, EC 2.7.4.3
   ATP + AMP <-> 2 ADP  (cytosol)
   Genes: lp_1058

45. ribonucleoside diphosphate reductase ADP, EC 1.17.4.1
   Reduced thioredoxin + ADP -> H2O + Oxidized thioredoxin + dADP  (cytosol)
   Genes: lp_0693 and lp_0692

46. uridine kinase GTPUridine, EC 2.7.1.48
   Uridine + GTP -> H + UMP + GDP  (cytosol)
   Genes: lp_1562

47. Adenosine deaminase, EC 3.5.4.4
   H2O + H + Adenosine -> Inosine + Ammonium  (cytosol)
   Genes: lp_0696

48. Cytosine deaminase, EC 3.5.4.1
   H2O + Cytosine + H -> Uracil + Ammonium  (cytosol)
   Genes: lp_0696

Subsystem: Nucleotide Salvage Pathway